One subsystem of SRR9206474.asm1 (Gibbons-Lab/2021_microbiome_course_data), a genome-scale metabolic model of an organism or community that the file does not name: 103 reactions and 13 genes.
The model file names no subsystems; reactions are grouped by the subsystem or pathway that their identifiers have in BiGG, VMH, KEGG or MetaCyc, so a group may be only a fragment of its pathway.

1. 2-acyl-glycerophospho-ethanolamine acyltransferase (n-C14:0)
   2-Acyl-sn-glycero-3-phosphoethanolamine (n-C14:0) + ATP + Tetradecanoate (n-C14:0) → AMP + Phosphatidylethanolamine (ditetradecanoyl, n-C14:0) + Diphosphate  (cytosol)
   Genes: k141_1862_15 or k141_527_1 or k141_636_202

2. 2-acyl-glycerophospho-ethanolamine acyltransferase (n-C16:0), EC 2.3.1.40
   2-Acyl-sn-glycero-3-phosphoethanolamine (n-C16:0) + ATP + Hexadecanoate (n-C16:0) → AMP + Phosphatidylethanolamine (dihexadecanoyl, n-C16:0) + Diphosphate  (cytosol)
   Genes: k141_1862_15 or k141_527_1 or k141_636_202

3. 2-acyl-glycerophospho-ethanolamine acyltransferase (n-C18:0), EC 2.3.1.40
   2-Acyl-sn-glycero-3-phosphoethanolamine (n-C18:0) + ATP + Octadecanoate (n-C18:0) → AMP + Phosphatidylethanolamine (dioctadecanoyl, n-C18:0) + Diphosphate  (cytosol)
   Genes: k141_1862_15 or k141_527_1 or k141_636_202

4. 2-acyl-glycerophospho-ethanolamine acyltransferase (n-C18:1)
   2-Acyl-sn-glycero-3-phosphoethanolamine (n-C18:1) + ATP + Octadecenoate (n-C18:1) → AMP + Phosphatidylethanolamine (dioctadec-11-enoyl, n-C18:1) + Diphosphate  (cytosol)
   Genes: k141_1862_15 or k141_527_1 or k141_636_202

5. 2-acyl-glycerophospho-glycerol acyltransferase (n-C16:0)
   2-Acyl-sn-glycero-3-phosphoglycerol (n-C16:0) + ATP + Hexadecanoate (n-C16:0) → AMP + Phosphatidylglycerol (dihexadecanoyl, n-C16:0) + Diphosphate  (cytosol)
   Genes: k141_1862_15 or k141_527_1 or k141_636_202

6. Cardiolipin synthase (n-C16:0)
   2 Phosphatidylglycerol (dihexadecanoyl, n-C16:0) ⇌ Cardiolipin (tetrahexadecanoyl, n-C16:0) + Glycerol  (cytosol)
   Genes: k141_3042_50

7. CLS
   CDP-1,2-dihexadecanoylglycerol + Phosphatidylglycerol (dihexadecanoyl, n-C16:0) ⇌ Cardiolipin (tetrahexadecanoyl, n-C16:0) + CMP + H+  (cytosol)

8. 2-acyl-glycerophospho-glycerol acyltransferase (n-C18:1)
   2-Acyl-sn-glycero-3-phosphoglycerol (n-C18:1) + ATP + Octadecenoate (n-C18:1) → AMP + Phosphatidylglycerol (dioctadec-11-enoyl, n-C18:1) + Diphosphate  (cytosol)
   Genes: k141_1862_15 or k141_527_1 or k141_636_202

9. Acyl-(acyl carrier protein):phosphate acyltransferase (C12:0)
   Dodecanoyl-ACP (n-C12:0ACP) + H+ + Phosphate → Acyl carrier protein + Dodecanoly-phosphate (n-C12:0)  (cytosol)
   Genes: k141_606_88

10. Acylphosphatase (C12:0)
   Dodecanoly-phosphate (n-C12:0) + H2O → Dodecanoate (n-C12:0) + 2 H+ + Phosphate  (cytosol)

11. 2-acyl-glycerophospho-ethanolamine acyltransferase (n-C12:0)
   2-Acyl-sn-glycero-3-phosphoethanolamine (n-C12:0) + ATP + Dodecanoate (n-C12:0) → AMP + Phosphatidylethanolamine (didodecanoyl, n-C12:0) + Diphosphate  (cytosol)
   Genes: k141_1862_15 or k141_527_1 or k141_636_202

12. 2-acyl-glycerophospho-glycerol acyltransferase (n-C12:0)
   2-Acyl-sn-glycero-3-phosphoglycerol (n-C12:0) + ATP + Dodecanoate (n-C12:0) → AMP + Phosphatidylglycerol (didodecanoyl, n-C12:0) + Diphosphate  (cytosol)
   Genes: k141_1862_15 or k141_527_1 or k141_636_202

13. Acyl-(acyl carrier protein):phosphate acyltransferase (C14:1)
   H+ + Phosphate + Cis-tetradec-7-enoyl-[acyl-carrier protein] (n-C14:1) → Acyl carrier protein + Tetradecanoyl-phosphate (n-C14:1)  (cytosol)
   Genes: k141_606_88

14. Acylphosphatase (C14:1)
   H2O + Tetradecanoyl-phosphate (n-C14:1) → 2 H+ + Phosphate + Tetradecenoate (n-C14:1)  (cytosol)

15. 2-acyl-glycerophospho-ethanolamine acyltransferase (n-C14:1)
   2-Acyl-sn-glycero-3-phosphoethanolamine (n-C14:1) + ATP + Tetradecenoate (n-C14:1) → AMP + Phosphatidylethanolamine (ditetradec-7-enoyl, n-C14:1) + Diphosphate  (cytosol)
   Genes: k141_1862_15 or k141_527_1 or k141_636_202

16. 2-acyl-glycerophospho-glycerol acyltransferase (n-C14:1)
   2-Acyl-sn-glycero-3-phosphoglycerol (n-C14:1) + ATP + Tetradecenoate (n-C14:1) → AMP + Phosphatidylglycerol (ditetradec-7-enoyl, n-C14:1) + Diphosphate  (cytosol)
   Genes: k141_1862_15 or k141_527_1 or k141_636_202

17. Acyl-(acyl carrier protein):phosphate acyltransferase (C16:1)
   H+ + Cis-hexadec-9-enoyl-[acyl-carrier protein] (n-C16:1) + Phosphate → Acyl carrier protein + Hexadecanoyl-phosphate (n-C16:1)  (cytosol)
   Genes: k141_606_88

18. Acylphosphatase (C16:1)
   H2O + Hexadecanoyl-phosphate (n-C16:1) → 2 H+ + Hexadecenoate (n-C16:1) + Phosphate  (cytosol)

19. 2-acyl-glycerophospho-ethanolamine acyltransferase (n-C16:1)
   2-Acyl-sn-glycero-3-phosphoethanolamine (n-C16:1) + ATP + Hexadecenoate (n-C16:1) → AMP + Phosphatidylethanolamine (dihexadec-9enoyl, n-C16:1) + Diphosphate  (cytosol)
   Genes: k141_1862_15 or k141_527_1 or k141_636_202

20. 2-acyl-glycerophospho-glycerol acyltransferase (n-C16:1)
   2-Acyl-sn-glycero-3-phosphoglycerol (n-C16:1) + ATP + Hexadecenoate (n-C16:1) → AMP + Phosphatidylglycerol (dihexadec-9-enoyl, n-C16:1) + Diphosphate  (cytosol)
   Genes: k141_1862_15 or k141_527_1 or k141_636_202

21. Diacylglycerol kinase (n-C12:0)
   1,2-Diacyl-sn-glycerol (didodecanoyl, n-C12:0) + ATP → ADP + H+ + 1,2-didodecanoyl-sn-glycerol 3-phosphate  (cytosol)

22. CDP-diacylglycerol synthetase (n-C12:0), EC 2.7.7.41
   CTP + H+ + 1,2-didodecanoyl-sn-glycerol 3-phosphate → CDP-1,2-didodecanoylglycerol + Diphosphate  (cytosol)
   Genes: k141_336_63 or k141_973_9

23. Phosphatidylglycerol synthase (n-C12:0), EC 2.7.8.5
   CDP-1,2-didodecanoylglycerol + Glycerol 3-phosphate → CMP + H+ + Phosphatidylglycerophosphate (didodecanoyl, n-C12:0)  (cytosol)

24. Phosphatidylglycerol phosphate phosphatase (n-C14:0), EC 3.1.3.27
   H2O + Phosphatidylglycerophosphate (didodecanoyl, n-C12:0) → Phosphatidylglycerol (didodecanoyl, n-C12:0) + Phosphate  (cytosol)
   Genes: k141_307_60

25. Phosphatidylserine syntase (n-C12:0), EC 2.7.8.8
   CDP-1,2-didodecanoylglycerol + L-Serine → CMP + H+ + Phosphatidylserine (didodecanoyl, n-C12:0)  (cytosol)
   Genes: k141_2277_19

26. Phosphatidylserine decarboxylase (n-C12:0), EC 4.1.1.65
   H+ + Phosphatidylserine (didodecanoyl, n-C12:0) → CO2 + Phosphatidylethanolamine (didodecanoyl, n-C12:0)  (cytosol)
   Genes: k141_2277_20

27. Diacylglycerol kinase (n-C14:0)
   1,2-Diacyl-sn-glycerol (ditetradecanoyl, n-C14:0) + ATP → ADP + H+ + 1,2-ditetradecanoyl-sn-glycerol 3-phosphate  (cytosol)

28. CDP-diacylglycerol synthetase (n-C14:0), EC 2.7.7.41
   CTP + H+ + 1,2-ditetradecanoyl-sn-glycerol 3-phosphate → CDP-1,2-ditetradecanoylglycerol + Diphosphate  (cytosol)
   Genes: k141_336_63 or k141_973_9

29. Phosphatidylglycerol synthase (n-C14:0)
   CDP-1,2-ditetradecanoylglycerol + Glycerol 3-phosphate → CMP + H+ + Phosphatidylglycerophosphate (ditetradecanoyl, n-C14:0)  (cytosol)

30. Phosphatidylglycerol phosphate phosphatase (n-C14:0)
   H2O + Phosphatidylglycerophosphate (ditetradecanoyl, n-C14:0) → Phosphatidylglycerol (ditetradecanoyl, n-C14:0) + Phosphate  (cytosol)
   Genes: k141_307_60

31. Diacylglycerol kinase (n-C14:1)
   1,2-Diacyl-sn-glycerol (ditetradec-7-enoyl, n-C14:1) + ATP → ADP + H+ + 1,2-ditetradec-7-enoyl-sn-glycerol 3-phosphate  (cytosol)

32. CDP-diacylglycerol synthetase (n-C14:1), EC 2.7.7.41
   CTP + H+ + 1,2-ditetradec-7-enoyl-sn-glycerol 3-phosphate → CDP-1,2-ditetradec-7-enoylglycerol + Diphosphate  (cytosol)
   Genes: k141_336_63 or k141_973_9

33. Phosphatidylglycerol synthase (n-C14:1)
   CDP-1,2-ditetradec-7-enoylglycerol + Glycerol 3-phosphate → CMP + H+ + Phosphatidylglycerophosphate (ditetradec-7-enoyl, n-C14:1)  (cytosol)

34. Phosphatidylglycerol phosphate phosphatase (n-C14:1)
   H2O + Phosphatidylglycerophosphate (ditetradec-7-enoyl, n-C14:1) → Phosphatidylglycerol (ditetradec-7-enoyl, n-C14:1) + Phosphate  (cytosol)
   Genes: k141_307_60

35. Diacylglycerol kinase (n-C16:0), EC 2.7.1.107
   1,2-Diacyl-sn-glycerol (dihexadecanoyl, n-C16:0) + ATP → ADP + H+ + 1,2-dihexadecanoyl-sn-glycerol 3-phosphate  (cytosol)

36. CDP-diacylglycerol synthetase (n-C16:0), EC 2.7.7.41
   CTP + H+ + 1,2-dihexadecanoyl-sn-glycerol 3-phosphate → CDP-1,2-dihexadecanoylglycerol + Diphosphate  (cytosol)
   Genes: k141_336_63 or k141_973_9

37. Phosphatidylglycerol synthase (n-C16:0), EC 2.7.8.5
   CDP-1,2-dihexadecanoylglycerol + Glycerol 3-phosphate → CMP + H+ + Phosphatidylglycerophosphate (dihexadecanoyl, n-C16:0)  (cytosol)

38. Phosphatidylglycerol phosphate phosphatase (n-C16:0), EC 3.1.3.27
   H2O + Phosphatidylglycerophosphate (dihexadecanoyl, n-C16:0) → Phosphatidylglycerol (dihexadecanoyl, n-C16:0) + Phosphate  (cytosol)
   Genes: k141_307_60

39. Diacylglycerol kinase (n-C16:1)
   1,2-Diacyl-sn-glycerol (dihexadec-9-enoyl, n-C16:1) + ATP → ADP + H+ + 1,2-dihexadec-9-enoyl-sn-glycerol 3-phosphate  (cytosol)

40. CDP-diacylglycerol synthetase (n-C16:1), EC 2.7.7.41
   CTP + H+ + 1,2-dihexadec-9-enoyl-sn-glycerol 3-phosphate → CDP-1,2-dihexadec-9-enoylglycerol + Diphosphate  (cytosol)
   Genes: k141_336_63 or k141_973_9

41. Phosphatidylglycerol synthase (n-C16:1), EC 2.7.8.5
   CDP-1,2-dihexadec-9-enoylglycerol + Glycerol 3-phosphate → CMP + H+ + Phosphatidylglycerophosphate (dihexadec-9-enoyl, n-C16:1)  (cytosol)

42. Phosphatidylglycerol phosphate phosphatase (n-C16:1), EC 3.1.3.27
   H2O + Phosphatidylglycerophosphate (dihexadec-9-enoyl, n-C16:1) → Phosphatidylglycerol (dihexadec-9-enoyl, n-C16:1) + Phosphate  (cytosol)
   Genes: k141_307_60

43. Phosphatidylserine syntase (n-C16:1), EC 2.7.8.8
   CDP-1,2-dihexadec-9-enoylglycerol + L-Serine → CMP + H+ + Phosphatidylserine (dihexadec-9-enoyl, n-C16:1)  (cytosol)
   Genes: k141_2277_19

44. Phosphatidylserine decarboxylase (n-C16:1), EC 4.1.1.65
   H+ + Phosphatidylserine (dihexadec-9-enoyl, n-C16:1) → CO2 + Phosphatidylethanolamine (dihexadec-9enoyl, n-C16:1)  (cytosol)
   Genes: k141_2277_20

45. Diacylglycerol kinase (n-C18:0)
   1,2-Diacyl-sn-glycerol (dioctadecanoyl, n-C18:0) + ATP → ADP + H+ + 1,2-dioctadecanoyl-sn-glycerol 3-phosphate  (cytosol)

46. CDP-diacylglycerol synthetase (n-C18:0), EC 2.7.7.41
   CTP + H+ + 1,2-dioctadecanoyl-sn-glycerol 3-phosphate → CDP-1,2-dioctadecanoylglycerol + Diphosphate  (cytosol)
   Genes: k141_336_63 or k141_973_9

47. Phosphatidylglycerol synthase (n-C18:0), EC 2.7.8.5
   CDP-1,2-dioctadecanoylglycerol + Glycerol 3-phosphate → CMP + H+ + Phosphatidylglycerophosphate (dioctadecanoyl, n-C18:0)  (cytosol)

48. Phosphatidylglycerol phosphate phosphatase (n-C18:0), EC 3.1.3.27
   H2O + Phosphatidylglycerophosphate (dioctadecanoyl, n-C18:0) → Phosphatidylglycerol (dioctadecanoyl, n-C18:0) + Phosphate  (cytosol)
   Genes: k141_307_60

49. Diacylglycerol kinase (n-C18:1)
   1,2-Diacyl-sn-glycerol (dioctadec-11-enoyl, n-C18:1) + ATP → ADP + H+ + 1,2-dioctadec-11-enoyl-sn-glycerol 3-phosphate  (cytosol)

50. CDP-diacylglycerol synthetase (n-C18:1), EC 2.7.7.41
   CTP + H+ + 1,2-dioctadec-11-enoyl-sn-glycerol 3-phosphate → CDP-1,2-dioctadec-11-enoylglycerol + Diphosphate  (cytosol)
   Genes: k141_336_63 or k141_973_9

51. Phosphatidylglycerol synthase (n-C18:1), EC 2.7.8.5
   CDP-1,2-dioctadec-11-enoylglycerol + Glycerol 3-phosphate → CMP + H+ + Phosphatidylglycerophosphate (dioctadec-11-enoyl, n-C18:1)  (cytosol)

52. Phosphatidylglycerol phosphate phosphatase (n-C18:1), EC 3.1.3.27
   H2O + Phosphatidylglycerophosphate (dioctadec-11-enoyl, n-C18:1) → Phosphatidylglycerol (dioctadec-11-enoyl, n-C18:1) + Phosphate  (cytosol)
   Genes: k141_307_60

53. Glycerol 3 phosphate dehydrogenase  NAD, EC 1.1.1.8, 1.1.1.94
   Dihydroxyacetone phosphate + H+ + Nicotinamide adenine dinucleotide - reduced ⇌ Glycerol 3-phosphate + Nicotinamide adenine dinucleotide  (cytosol)
   Genes: k141_636_179

54. Glycerol-3-phosphate acyltransferase (C12:0), EC 2.3.1.15
   Dodecanoyl-ACP (n-C12:0ACP) + Glycerol 3-phosphate → 1-dodecanoyl-sn-glycerol 3-phosphate + Acyl carrier protein  (cytosol)
   Genes: k141_606_88

55. 1-tetradecanoyl-sn-glycerol 3-phosphate O-acyltransferase (n-C12:0), EC 2.3.1.51
   1-dodecanoyl-sn-glycerol 3-phosphate + Dodecanoyl-ACP (n-C12:0ACP) → Acyl carrier protein + 1,2-didodecanoyl-sn-glycerol 3-phosphate  (cytosol)
   Genes: k141_1841_36

56. Glycerol-3-phosphate acyltransferase (C14:1), EC 2.3.1.15
   Glycerol 3-phosphate + Cis-tetradec-7-enoyl-[acyl-carrier protein] (n-C14:1) → 1-tetradec-7-enoyl-sn-glycerol 3-phosphate + Acyl carrier protein  (cytosol)
   Genes: k141_606_88

57. 1-tetradec-7-enoyl-sn-glycerol 3-phosphate O-acyltransferase (n-C14:1), EC 2.3.1.51
   1-tetradec-7-enoyl-sn-glycerol 3-phosphate + Cis-tetradec-7-enoyl-[acyl-carrier protein] (n-C14:1) → Acyl carrier protein + 1,2-ditetradec-7-enoyl-sn-glycerol 3-phosphate  (cytosol)
   Genes: k141_1841_36

58. Glycerol-3-phosphate acyltransferase (C16:1), EC 2.3.1.15
   Glycerol 3-phosphate + Cis-hexadec-9-enoyl-[acyl-carrier protein] (n-C16:1) → 1-hexadec-9-enoyl-sn-glycerol 3-phosphate + Acyl carrier protein  (cytosol)
   Genes: k141_606_88

59. 1-hexadec-7-enoyl-sn-glycerol 3-phosphate O-acyltransferase (n-C16:1), EC 2.3.1.51
   1-hexadec-9-enoyl-sn-glycerol 3-phosphate + Cis-hexadec-9-enoyl-[acyl-carrier protein] (n-C16:1) → Acyl carrier protein + 1,2-dihexadec-9-enoyl-sn-glycerol 3-phosphate  (cytosol)
   Genes: k141_1841_36

60. Lysophospholipase L2 (2-acylglycerophosphotidate, n-C14:1), EC 3.1.1.5
   2-tetradec-7-enoyl-sn-glycerol 3-phosphate + H2O → Glycerol 3-phosphate + 2 H+ + Tetradecenoate (n-C14:1)  (cytosol)

61. Lysophospholipase L2 (2-acylglycerophosphoethanolamine, n-C12:0)
   2-Acyl-sn-glycero-3-phosphoethanolamine (n-C12:0) + H2O → Dodecanoate (n-C12:0) + Sn-Glycero-3-phosphoethanolamine + H+  (cytosol)

62. Glycerophosphodiester phosphodiesterase (Glycerophosphoethanolamine), EC 3.1.4.2, 3.1.4.46
   Sn-Glycero-3-phosphoethanolamine + H2O → Ethanolamine + Glycerol 3-phosphate + H+  (cytosol)

63. Lysophospholipase L2 (2-acylglycerophosphoethanolamine, n-C16:1)
   2-Acyl-sn-glycero-3-phosphoethanolamine (n-C16:1) + H2O → Sn-Glycero-3-phosphoethanolamine + H+ + Hexadecenoate (n-C16:1)  (cytosol)

64. Phosphatidylglycerol phosphate phosphatase (periplasm, n-C14:0), EC 3.1.3.27
   H2O + Phosphatidylglycerophosphate (didodecanoyl, n-C12:0) → Phosphatidylglycerol (didodecanoyl, n-C12:0) + Phosphate  (periplasm)
   Genes: k141_307_60

65. Cardiolipin synthase (periplasmic, n-C12:0)
   2 Phosphatidylglycerol (didodecanoyl, n-C12:0) ⇌ Cardiolipin (tetradodecanoyl, n-C12:0) + Glycerol  (periplasm)
   Genes: k141_3042_50 or k141_636_101

66. Cardiolipin hydrolase (periplasm, n-C12:0)
   Cardiolipin (tetradodecanoyl, n-C12:0) + H2O → H+ + 1,2-didodecanoyl-sn-glycerol 3-phosphate + Phosphatidylglycerol (didodecanoyl, n-C12:0)  (periplasm)

67. Phosphatidate phosphatase (periplasmic, n-C12:0)
   H2O + 1,2-didodecanoyl-sn-glycerol 3-phosphate → 1,2-Diacyl-sn-glycerol (didodecanoyl, n-C12:0) + Phosphate  (periplasm)

68. Phospholipase A1 (phosphatidylglycerol, n-C12:0) (periplasm)
   H2O + Phosphatidylglycerol (didodecanoyl, n-C12:0) → 2-Acyl-sn-glycero-3-phosphoglycerol (n-C12:0) + Dodecanoate (n-C12:0) + H+  (periplasm)

69. Cardiolipin synthase (periplasmic, n-C14:0)
   2 Phosphatidylglycerol (ditetradecanoyl, n-C14:0) ⇌ Cardiolipin (tetratetradecanoyl, n-C14:0) + Glycerol  (periplasm)
   Genes: k141_3042_50 or k141_636_101

70. Cardiolipin hydrolase (periplasm, n-C14:0)
   Cardiolipin (tetratetradecanoyl, n-C14:0) + H2O → H+ + 1,2-ditetradecanoyl-sn-glycerol 3-phosphate + Phosphatidylglycerol (ditetradecanoyl, n-C14:0)  (periplasm)

71. Phosphatidate phosphatase (periplasmic, n-C14:0)
   H2O + 1,2-ditetradecanoyl-sn-glycerol 3-phosphate → 1,2-Diacyl-sn-glycerol (ditetradecanoyl, n-C14:0) + Phosphate  (periplasm)

72. Cardiolipin synthase (periplasmic, n-C14:1)
   2 Phosphatidylglycerol (ditetradec-7-enoyl, n-C14:1) ⇌ Cardiolipin (tetratetradec-7-enoyl, n-C14:1) + Glycerol  (periplasm)
   Genes: k141_3042_50 or k141_636_101

73. Cardiolipin hydrolase (periplasm, n-C14:1)
   Cardiolipin (tetratetradec-7-enoyl, n-C14:1) + H2O → H+ + 1,2-ditetradec-7-enoyl-sn-glycerol 3-phosphate + Phosphatidylglycerol (ditetradec-7-enoyl, n-C14:1)  (periplasm)

74. Phosphatidate phosphatase (periplasmic, n-C14:1)
   H2O + 1,2-ditetradec-7-enoyl-sn-glycerol 3-phosphate → 1,2-Diacyl-sn-glycerol (ditetradec-7-enoyl, n-C14:1) + Phosphate  (periplasm)

75. Phospholipase A1 (phosphatidate, n-C14:1) (periplasm), EC 3.1.1.32
   H2O + 1,2-ditetradec-7-enoyl-sn-glycerol 3-phosphate → 2-tetradec-7-enoyl-sn-glycerol 3-phosphate + Tetradecenoate (n-C14:1)  (periplasm)

76. Phospholipase A1 (phosphatidylglycerol, n-C14:1) (periplasm)
   H2O + Phosphatidylglycerol (ditetradec-7-enoyl, n-C14:1) → 2-Acyl-sn-glycero-3-phosphoglycerol (n-C14:1) + H+ + Tetradecenoate (n-C14:1)  (periplasm)

77. Cardiolipin synthase (periplasmic, n-C16:0)
   2 Phosphatidylglycerol (dihexadecanoyl, n-C16:0) ⇌ Cardiolipin (tetrahexadecanoyl, n-C16:0) + Glycerol  (periplasm)
   Genes: k141_3042_50 or k141_636_101

78. Cardiolipin hydrolase (periplasm, n-C16:0)
   Cardiolipin (tetrahexadecanoyl, n-C16:0) + H2O → H+ + 1,2-dihexadecanoyl-sn-glycerol 3-phosphate + Phosphatidylglycerol (dihexadecanoyl, n-C16:0)  (periplasm)

79. Phosphatidate phosphatase (periplasmic, n-C16:0), EC 3.1.3.4
   H2O + 1,2-dihexadecanoyl-sn-glycerol 3-phosphate → 1,2-Diacyl-sn-glycerol (dihexadecanoyl, n-C16:0) + Phosphate  (periplasm)

80. Phospholipase A1 (phosphatidylglycerol, n-C16:0) (periplasm)
   H2O + Phosphatidylglycerol (dihexadecanoyl, n-C16:0) → 2-Acyl-sn-glycero-3-phosphoglycerol (n-C16:0) + H+ + Hexadecanoate (n-C16:0)  (periplasm)

81. Cardiolipin synthase (periplasmic, n-C16:1)
   2 Phosphatidylglycerol (dihexadec-9-enoyl, n-C16:1) ⇌ Cardiolipin (tetrahexadec-9-enoyl, n-C16:1) + Glycerol  (periplasm)
   Genes: k141_3042_50 or k141_636_101

82. Cardiolipin hydrolase (periplasm, n-C16:1)
   Cardiolipin (tetrahexadec-9-enoyl, n-C16:1) + H2O → H+ + 1,2-dihexadec-9-enoyl-sn-glycerol 3-phosphate + Phosphatidylglycerol (dihexadec-9-enoyl, n-C16:1)  (periplasm)

83. Phosphatidate phosphatase (periplasmic, n-C16:1)
   H2O + 1,2-dihexadec-9-enoyl-sn-glycerol 3-phosphate → 1,2-Diacyl-sn-glycerol (dihexadec-9-enoyl, n-C16:1) + Phosphate  (periplasm)

84. Phospholipase A1 (phosphatidylglycerol, n-C16:1) (periplasm)
   H2O + Phosphatidylglycerol (dihexadec-9-enoyl, n-C16:1) → 2-Acyl-sn-glycero-3-phosphoglycerol (n-C16:1) + H+ + Hexadecenoate (n-C16:1)  (periplasm)

85. Cardiolipin synthase (periplasmic, n-C18:0)
   2 Phosphatidylglycerol (dioctadecanoyl, n-C18:0) ⇌ Cardiolipin (tetraoctadecanoyl, n-C18:0) + Glycerol  (periplasm)
   Genes: k141_3042_50 or k141_636_101

86. Cardiolipin hydrolase (periplasm, n-C18:0)
   Cardiolipin (tetraoctadecanoyl, n-C18:0) + H2O → H+ + 1,2-dioctadecanoyl-sn-glycerol 3-phosphate + Phosphatidylglycerol (dioctadecanoyl, n-C18:0)  (periplasm)

87. Phosphatidate phosphatase (periplasmic, n-C18:0)
   H2O + 1,2-dioctadecanoyl-sn-glycerol 3-phosphate → 1,2-Diacyl-sn-glycerol (dioctadecanoyl, n-C18:0) + Phosphate  (periplasm)

88. Cardiolipin synthase (periplasmic, n-C18:1)
   2 Phosphatidylglycerol (dioctadec-11-enoyl, n-C18:1) ⇌ Cardiolipin (tetraoctadec-11-enoyl, n-C18:1) + Glycerol  (periplasm)
   Genes: k141_3042_50 or k141_636_101

89. Cardiolipin hydrolase (periplasm, n-C18:1)
   Cardiolipin (tetraoctadec-11-enoyl, n-C18:1) + H2O → H+ + 1,2-dioctadec-11-enoyl-sn-glycerol 3-phosphate + Phosphatidylglycerol (dioctadec-11-enoyl, n-C18:1)  (periplasm)

90. Phosphatidate phosphatase (periplasmic, n-C18:1)
   H2O + 1,2-dioctadec-11-enoyl-sn-glycerol 3-phosphate → 1,2-Diacyl-sn-glycerol (dioctadec-11-enoyl, n-C18:1) + Phosphate  (periplasm)

91. Phospholipase A1 (phosphatidylglycerol, n-C18:1) (periplasm)
   H2O + Phosphatidylglycerol (dioctadec-11-enoyl, n-C18:1) → 2-Acyl-sn-glycero-3-phosphoglycerol (n-C18:1) + H+ + Octadecenoate (n-C18:1)  (periplasm)

92. Phosphatidylglycerol phosphate phosphatase (periplasm, n-C14:0)
   H2O + Phosphatidylglycerophosphate (ditetradecanoyl, n-C14:0) → Phosphatidylglycerol (ditetradecanoyl, n-C14:0) + Phosphate  (periplasm)
   Genes: k141_307_60

93. Phosphatidylglycerol phosphate phosphatase (periplasm, n-C14:1)
   H2O + Phosphatidylglycerophosphate (ditetradec-7-enoyl, n-C14:1) → Phosphatidylglycerol (ditetradec-7-enoyl, n-C14:1) + Phosphate  (periplasm)
   Genes: k141_307_60

94. Phosphatidylglycerol phosphate phosphatase (periplasm, n-C16:0), EC 3.1.3.27
   H2O + Phosphatidylglycerophosphate (dihexadecanoyl, n-C16:0) → Phosphatidylglycerol (dihexadecanoyl, n-C16:0) + Phosphate  (periplasm)
   Genes: k141_307_60

95. Phosphatidylglycerol phosphate phosphatase (periplasm, n-C16:1), EC 3.1.3.27
   H2O + Phosphatidylglycerophosphate (dihexadec-9-enoyl, n-C16:1) → Phosphatidylglycerol (dihexadec-9-enoyl, n-C16:1) + Phosphate  (periplasm)
   Genes: k141_307_60

96. Phosphatidylglycerol phosphate phosphatase (periplasm, n-C18:0), EC 3.1.3.27
   H2O + Phosphatidylglycerophosphate (dioctadecanoyl, n-C18:0) → Phosphatidylglycerol (dioctadecanoyl, n-C18:0) + Phosphate  (periplasm)
   Genes: k141_307_60

97. Phosphatidylglycerol phosphate phosphatase (periplasm, n-C18:1), EC 3.1.3.27
   H2O + Phosphatidylglycerophosphate (dioctadec-11-enoyl, n-C18:1) → Phosphatidylglycerol (dioctadec-11-enoyl, n-C18:1) + Phosphate  (periplasm)
   Genes: k141_307_60

98. Phospholipase A1 (phosphatidylethanolamine, n-C12:0) (periplasm)
   H2O + Phosphatidylethanolamine (didodecanoyl, n-C12:0) → 2-Acyl-sn-glycero-3-phosphoethanolamine (n-C12:0) + Dodecanoate (n-C12:0) + H+  (periplasm)

99. Phospholipase A1 (phosphatidylethanolamine, n-C14:0) (periplasm)
   H2O + Phosphatidylethanolamine (ditetradecanoyl, n-C14:0) → 2-Acyl-sn-glycero-3-phosphoethanolamine (n-C14:0) + H+ + Tetradecanoate (n-C14:0)  (periplasm)

100. Phospholipase A1 (phosphatidylethanolamine, n-C14:1) (periplasm)
   H2O + Phosphatidylethanolamine (ditetradec-7-enoyl, n-C14:1) → 2-Acyl-sn-glycero-3-phosphoethanolamine (n-C14:1) + H+ + Tetradecenoate (n-C14:1)  (periplasm)

101. Phospholipase A1 (phosphatidylethanolamine, n-C16:1) (periplasm)
   H2O + Phosphatidylethanolamine (dihexadec-9enoyl, n-C16:1) → 2-Acyl-sn-glycero-3-phosphoethanolamine (n-C16:1) + H+ + Hexadecenoate (n-C16:1)  (periplasm)

102. Phospholipase A1 (phosphatidylethanolamine, n-C18:0) (periplasm), EC 3.1.1.32
   H2O + Phosphatidylethanolamine (dioctadecanoyl, n-C18:0) → 2-Acyl-sn-glycero-3-phosphoethanolamine (n-C18:0) + H+ + Octadecanoate (n-C18:0)  (periplasm)

103. Phospholipase A1 (phosphatidylethanolamine, n-C18:1) (periplasm)
   H2O + Phosphatidylethanolamine (dioctadec-11-enoyl, n-C18:1) → 2-Acyl-sn-glycero-3-phosphoethanolamine (n-C18:1) + H+ + Octadecenoate (n-C18:1)  (periplasm)

Subsystem: Glycerophospholipid metabolism